One subsystem of AGORA2 Escherichia coli DEC5E, a genome-scale metabolic model of Escherichia coli DEC5E, version 2.01: 6 reactions and 8 genes.

1. Carnityl-CoA dehydratse, EC 4.2.1.149
   L-Carnitinyl-CoA <-> crotonobetainyl-CoA + H2O  (cytosol)
   Genes: BC00_RS01580 or WP_001310172.1
   MetaNetX MNXR20191

2. 2,3-dihydroxybenzoate adenylate synthase, EC 2.7.7.58
   2,3-Dihydroxybenzoate + ATP + H+ -> (2,3-Dihydroxybenzoyl)adenylate + Diphosphate  (cytosol)
   Genes: BC00_RS23450
   MetaNetX MNXR1543

3. Protein arginine iminohydrolase
   L-Arginyl-Protein + H2O + H+ <-> Ammonium + Protein L-citrulline  (cytosol)
   Genes: BC00_RS24050

4. NADPH protein-disulfide oxidoreductase
   NADP+ + Protein dithiol <-> H+ + NADPH + Protein disulfide  (cytosol)
   Genes: BC00_RS03255
   MetaNetX MNXR7442

5. triphosphoribosyl-dephospho-CoA synthase
   ATP + Dephospho-CoA + H+ <-> Adenine + 2-(5-triphosphoribosyl)-3-dephospho-CoA  (cytosol)
   Genes: WP_001295473.1 or BC00_RS12630

6. Peptide-methionine thioredoxin-disulfide S-oxidoreductase
   H2O + Peptide-L-methionine + Oxidized thioredoxin <-> Peptide-L-methionine (R)-S-oxide + Reduced thioredoxin  (cytosol)
   Genes: BC00_RS17005
   MetaNetX MNXR85179

Subsystem: Others